# Glyoxylate and dicarboxylate metabolism - Gordonia sp. JH63
KEGG pathway goj00630
Organism: Gordonia sp. JH63 (Prokaryotes > Bacteria > Actinomycetota > Gordonia)
Genes are placed on KEGG's reference pathway by orthology. The organism may not use every step.
Class: Metabolism > Carbohydrate metabolism

Glyoxylate cycle (module M00012, complete in this genome):
(1) Acetyl-CoA + Oxaloacetate <=> Citrate. Citrate + CoA <=> Acetyl-CoA + H2O + Oxaloacetate (R00351, EC 2.3.3.1). Catalysed by citrate synthase: GR168_05960, GR168_06020.
(2) Citrate <=> cis-Aconitate. Citrate <=> cis-Aconitate + H2O (R01325, EC 4.2.1.3). Catalysed by aconitate hydratase A / 2-methylisocitrate dehydratase: acnA (GR168_11405), acnA (GR168_22675).
(3) cis-Aconitate <=> Isocitrate. Isocitrate <=> cis-Aconitate + H2O (R01900, EC 4.2.1.3). Catalysed by aconitate hydratase A / 2-methylisocitrate dehydratase: acnA.
(4) Isocitrate => Glyoxylate. Isocitrate <=> Succinate + Glyoxylate (R00479, EC 4.1.3.1). Catalysed by isocitrate/methylisocitrate lyase: aceA (GR168_03550).
(5) Acetyl-CoA + Glyoxylate <=> (S)-Malate. (S)-Malate + CoA <=> Acetyl-CoA + H2O + Glyoxylate (R00472, EC 2.3.3.9). Catalysed by malate synthase: GR168_13265.
(6) (S)-Malate <=> Oxaloacetate. (S)-Malate + NAD+ <=> Oxaloacetate + NADH + H+ (R00342, EC 1.1.1.37). Catalysed by malate dehydrogenase: GR168_13330.

Propanoyl-CoA metabolism, propanoyl-CoA => succinyl-CoA (module M00741, complete in this genome):
(1) Propanoyl-CoA => (S)-Methylmalonyl-CoA. ATP + Propanoyl-CoA + HCO3- <=> ADP + Orthophosphate + (S)-Methylmalonyl-CoA (R01859, EC 6.4.1.3). Catalysed by acetyl-CoA/propionyl-CoA/long-chain acyl-CoA carboxylase, biotin carboxylase, biotin carboxyl carrier protein: GR168_08605; acetyl-CoA/propionyl-CoA carboxylase carboxyl transferase subunit: GR168_15050; propionyl-CoA/long-chain acyl-CoA carboxylase carboxyl transferase subunit: GR168_08640; acyl-CoA carboxylase epsilon subunit: GR168_08635.
(2) (S)-Methylmalonyl-CoA => (R)-Methylmalonyl-CoA. (R)-Methylmalonyl-CoA <=> (S)-Methylmalonyl-CoA (R02765, EC 5.1.99.1). Catalysed by methylmalonyl-CoA/ethylmalonyl-CoA epimerase: mce (GR168_09170).
(3) (R)-Methylmalonyl-CoA <=> Succinyl-CoA (R00833, EC 5.4.99.2). Catalysed by methylmalonyl-CoA mutase: GR168_11490, scpA (GR168_11495).

Further reactions:
- Acetyl-CoA => Acetoacetyl-CoA. 2 Acetyl-CoA <=> CoA + Acetoacetyl-CoA (R00238, EC 2.3.1.9). Catalysed by acetyl-CoA C-acetyltransferase: GR168_07035, GR168_07560, GR168_09175, GR168_16140, GR168_18680, GR168_19760, GR168_20835, GR168_21115.
- (2S)-Ethylmalonyl-CoA <=> (2R)-Ethylmalonyl-CoA (R09979, EC 5.1.99.1). Catalysed by methylmalonyl-CoA/ethylmalonyl-CoA epimerase: mce.
- 2-Phosphoglycolate => Glycolate. 2-Phosphoglycolate + H2O <=> Glycolate + Orthophosphate (R01334, EC 3.1.3.18). Catalysed by phosphoglycolate phosphatase: GR168_14890.
- Glycolate + Oxygen <=> Glyoxylate + Hydrogen peroxide (R00475, EC 1.1.3.15). Catalysed by glycolate dehydrogenase FAD-linked subunit: GR168_20160.
- Hydrogen peroxide => Oxygen. 2 Hydrogen peroxide <=> Oxygen + 2 H2O (R00009, EC 1.11.1.6). Catalysed by catalase: GR168_21765.
- Glyoxylate + L-Glutamate => 2-Oxoglutarate + Glycine. Glycine + 2-Oxoglutarate <=> Glyoxylate + L-Glutamate (R00372, EC 2.6.1.-). Catalysed by 2-aminoadipate transaminase: GR168_19225.
- Glyoxylate => Glycine. L-Alanine + Glyoxylate <=> Pyruvate + Glycine (R00369, EC 2.6.1.-). Catalysed by 2-aminoadipate transaminase: GR168_19225.
- Glycine => L-Serine. 5,10-Methylenetetrahydrofolate + Glycine + H2O <=> Tetrahydrofolate + L-Serine (R00945, EC 2.1.2.1). Catalysed by glycine hydroxymethyltransferase: GR168_07745, GR168_09030.
- Glycine => Ammonia. Glycine + Tetrahydrofolate + NAD+ <=> 5,10-Methylenetetrahydrofolate + Ammonia + CO2 + NADH + H+ (R01221, EC 1.4.1.27). Catalysed by glycine cleavage system P protein (glycine dehydrogenase): gcvP (GR168_13275); dihydrolipoyl dehydrogenase: lpdA (GR168_03505), lpdA (GR168_21965); glycine cleavage system T protein (aminomethyltransferase): gcvT (GR168_14760); glycine cleavage system H protein: gcvH (GR168_13300).
- Formate <=> CO2. Formate + NAD+ <=> H+ + CO2 + NADH (R00519, EC 1.17.1.9). Catalysed by formate dehydrogenase major subunit: GR168_19435, GR168_19440; formate dehydrogenase iron-sulfur subunit: GR168_19445.
- 2-Oxoglutarate + Glyoxylate => 2-Hydroxy-3-oxoadipate. 2-Hydroxy-3-oxoadipate + CO2 <=> 2-Oxoglutarate + Glyoxylate (R00474, EC 2.2.1.5). Catalysed by multifunctional 2-oxoglutarate metabolism enzyme: GR168_08915.
- Glycolate => Glyoxylate. Glycolate + Acceptor <=> Glyoxylate + Reduced acceptor (R00476, EC 1.1.99.14). Catalysed by glycolate dehydrogenase FAD-linked subunit: GR168_20160.
- L-Glutamate => L-Glutamine. ATP + L-Glutamate + Ammonia <=> ADP + Orthophosphate + L-Glutamine (R00253, EC 6.3.1.2). Catalysed by glutamine synthetase: GR168_06230, glnA (GR168_14800), glnA (GR168_14840), glnT (GR168_22535).
- D-Glycerate => 2-Phospho-D-glycerate. D-Glycerate + ATP <=> 2-Phospho-D-glycerate + ADP (R08572, EC 2.7.1.165). Catalysed by glycerate 2-kinase: GR168_14735, GR168_20815.
- Acetate => Acetyl-CoA. ATP + Acetate + CoA <=> AMP + Diphosphate + Acetyl-CoA (R00235, EC 6.2.1.1). Catalysed by acetyl-CoA synthetase: GR168_00835, acs (GR168_02600).
- N-Formylderivatives => Formate. 10-Formyltetrahydrofolate + H2O <=> Formate + Tetrahydrofolate (R00944, EC 3.5.1.10). Catalysed by formyltetrahydrofolate deformylase: purU (GR168_03660), purU (GR168_06085).

Modules complete in this genome:
- Glyoxylate cycle (M00012)
- Propanoyl-CoA metabolism, propanoyl-CoA => succinyl-CoA (M00741)
- Glycine cleavage system (M00621)
